# Metabolic pathways - Myroides albus (part 1 of 5)
KEGG pathway mals01100
Organism: Myroides albus (Prokaryotes > Bacteria > Bacteroidota > Myroides)
Genes are placed on KEGG's reference pathway by orthology. The organism may not use every step.
Class: Pathway map

[Fatty acid biosynthesis, elongation (module M00083, complete in this genome)]
1) Acetyl-[acyl-carrier protein] + Malonyl-[acyl-carrier protein] <=> Acetoacetyl-[acp]. Acetyl-[acyl-carrier protein] + Malonyl-[acyl-carrier protein] <=> Acetoacetyl-[acp] + CO2 + Acyl-carrier protein (R04355, EC 2.3.1.179). Catalysed by 3-oxoacyl-[acyl-carrier-protein] synthase II: fabF (NWE55_08035).
2) Acetoacetyl-[acp] <=> (3R)-3-Hydroxybutanoyl-[acyl-carrier protein]. (3R)-3-Hydroxybutanoyl-[acyl-carrier protein] + NADP+ <=> Acetoacetyl-[acp] + NADPH + H+ (R04533, EC 1.1.1.100). Catalysed by 3-oxoacyl-[acyl-carrier protein] reductase: fabG (NWE55_15785).
3) (3R)-3-Hydroxybutanoyl-[acyl-carrier protein] <=> But-2-enoyl-[acyl-carrier protein]. (3R)-3-Hydroxybutanoyl-[acyl-carrier protein] <=> But-2-enoyl-[acyl-carrier protein] + H2O (R04428, EC 4.2.1.59). Catalysed by UDP-3-O-[3-hydroxymyristoyl] N-acetylglucosamine deacetylase / 3-hydroxyacyl-[acyl-carrier-protein] dehydratase: NWE55_00285.
4) But-2-enoyl-[acyl-carrier protein] <=> Butyryl-[acp]. Butyryl-[acp] + NAD+ <=> But-2-enoyl-[acyl-carrier protein] + NADH + H+ (R04429, EC 1.3.1.9). Catalysed by enoyl-[acyl-carrier protein] reductase / trans-2-enoyl-CoA reductase (NAD+): NWE55_02735; enoyl-[acyl-carrier protein] reductase II: NWE55_15315.
5) Butyryl-[acp] + Malonyl-[acyl-carrier protein] <=> 3-Oxohexanoyl-[acp]. Butyryl-[acp] + Malonyl-[acyl-carrier protein] <=> 3-Oxohexanoyl-[acp] + CO2 + Acyl-carrier protein (R04952, EC 2.3.1.179). Catalysed by 3-oxoacyl-[acyl-carrier-protein] synthase II: fabF.
6) 3-Oxohexanoyl-[acp] <=> (3R)-3-Hydroxyhexanoyl-[acyl-carrier protein]. (3R)-3-Hydroxyhexanoyl-[acyl-carrier protein] + NADP+ <=> 3-Oxohexanoyl-[acp] + NADPH + H+ (R04953, EC 1.1.1.100). Catalysed by 3-oxoacyl-[acyl-carrier protein] reductase: fabG.
7) (3R)-3-Hydroxyhexanoyl-[acyl-carrier protein] <=> trans-Hex-2-enoyl-[acp]. (3R)-3-Hydroxyhexanoyl-[acyl-carrier protein] <=> trans-Hex-2-enoyl-[acp] + H2O (R04954, EC 4.2.1.59). Catalysed by UDP-3-O-[3-hydroxymyristoyl] N-acetylglucosamine deacetylase / 3-hydroxyacyl-[acyl-carrier-protein] dehydratase: NWE55_00285.
8) trans-Hex-2-enoyl-[acp] <=> Hexanoyl-[acp]. Hexanoyl-[acp] + NAD+ <=> trans-Hex-2-enoyl-[acp] + NADH + H+ (R04955, EC 1.3.1.9). Catalysed by enoyl-[acyl-carrier protein] reductase / trans-2-enoyl-CoA reductase (NAD+): NWE55_02735; enoyl-[acyl-carrier protein] reductase II: NWE55_15315.
9) Hexanoyl-[acp] + Malonyl-[acyl-carrier protein] <=> 3-Oxooctanoyl-[acp]. Hexanoyl-[acp] + Malonyl-[acyl-carrier protein] <=> 3-Oxooctanoyl-[acp] + CO2 + Acyl-carrier protein (R04957, EC 2.3.1.179). Catalysed by 3-oxoacyl-[acyl-carrier-protein] synthase II: fabF.
10) 3-Oxooctanoyl-[acp] <=> (3R)-3-Hydroxyoctanoyl-[acyl-carrier protein]. (3R)-3-Hydroxyoctanoyl-[acyl-carrier protein] + NADP+ <=> 3-Oxooctanoyl-[acp] + NADPH + H+ (R04536, EC 1.1.1.100). Catalysed by 3-oxoacyl-[acyl-carrier protein] reductase: fabG.
11) (3R)-3-Hydroxyoctanoyl-[acyl-carrier protein] <=> trans-Oct-2-enoyl-[acp]. (3R)-3-Hydroxyoctanoyl-[acyl-carrier protein] <=> trans-Oct-2-enoyl-[acp] + H2O (R04537, EC 4.2.1.59). Catalysed by UDP-3-O-[3-hydroxymyristoyl] N-acetylglucosamine deacetylase / 3-hydroxyacyl-[acyl-carrier-protein] dehydratase: NWE55_00285.
12) trans-Oct-2-enoyl-[acp] <=> Octanoyl-[acp]. Octanoyl-[acp] + NAD+ <=> trans-Oct-2-enoyl-[acp] + NADH + H+ (R04958, EC 1.3.1.9). Catalysed by enoyl-[acyl-carrier protein] reductase / trans-2-enoyl-CoA reductase (NAD+): NWE55_02735; enoyl-[acyl-carrier protein] reductase II: NWE55_15315.
13) Octanoyl-[acp] + Malonyl-[acyl-carrier protein] <=> 3-Oxodecanoyl-[acp]. Octanoyl-[acp] + Malonyl-[acyl-carrier protein] <=> 3-Oxodecanoyl-[acp] + CO2 + Acyl-carrier protein (R04960, EC 2.3.1.179). Catalysed by 3-oxoacyl-[acyl-carrier-protein] synthase II: fabF.
14) 3-Oxodecanoyl-[acp] <=> (3R)-3-Hydroxydecanoyl-[acyl-carrier protein]. (3R)-3-Hydroxydecanoyl-[acyl-carrier protein] + NADP+ <=> 3-Oxodecanoyl-[acp] + NADPH (R04534, EC 1.1.1.100). Catalysed by 3-oxoacyl-[acyl-carrier protein] reductase: fabG.
15) (3R)-3-Hydroxydecanoyl-[acyl-carrier protein] <=> trans-Dec-2-enoyl-[acp]. (3R)-3-Hydroxydecanoyl-[acyl-carrier protein] <=> trans-Dec-2-enoyl-[acp] + H2O (R04535, EC 4.2.1.59). Catalysed by UDP-3-O-[3-hydroxymyristoyl] N-acetylglucosamine deacetylase / 3-hydroxyacyl-[acyl-carrier-protein] dehydratase: NWE55_00285.
16) trans-Dec-2-enoyl-[acp] <=> Decanoyl-[acp]. Decanoyl-[acp] + NAD+ <=> trans-Dec-2-enoyl-[acp] + NADH + H+ (R04961, EC 1.3.1.9). Catalysed by enoyl-[acyl-carrier protein] reductase / trans-2-enoyl-CoA reductase (NAD+): NWE55_02735; enoyl-[acyl-carrier protein] reductase II: NWE55_15315.
17) Decanoyl-[acp] + Malonyl-[acyl-carrier protein] <=> 3-Oxododecanoyl-[acp]. Decanoyl-[acp] + Malonyl-[acyl-carrier protein] <=> 3-Oxododecanoyl-[acp] + CO2 + Acyl-carrier protein (R04963, EC 2.3.1.179). Catalysed by 3-oxoacyl-[acyl-carrier-protein] synthase II: fabF.
18) 3-Oxododecanoyl-[acp] <=> (3R)-3-Hydroxydodecanoyl-[acyl-carrier protein]. (3R)-3-Hydroxydodecanoyl-[acyl-carrier protein] + NADP+ <=> 3-Oxododecanoyl-[acp] + NADPH + H+ (R04964, EC 1.1.1.100). Catalysed by 3-oxoacyl-[acyl-carrier protein] reductase: fabG.
19) (3R)-3-Hydroxydodecanoyl-[acyl-carrier protein] <=> trans-Dodec-2-enoyl-[acp]. (3R)-3-Hydroxydodecanoyl-[acyl-carrier protein] <=> trans-Dodec-2-enoyl-[acp] + H2O (R04965, EC 4.2.1.59). Catalysed by UDP-3-O-[3-hydroxymyristoyl] N-acetylglucosamine deacetylase / 3-hydroxyacyl-[acyl-carrier-protein] dehydratase: NWE55_00285.
20) trans-Dodec-2-enoyl-[acp] <=> Dodecanoyl-[acyl-carrier protein]. Dodecanoyl-[acyl-carrier protein] + NAD+ <=> trans-Dodec-2-enoyl-[acp] + NADH + H+ (R04724, EC 1.3.1.9). Catalysed by enoyl-[acyl-carrier protein] reductase / trans-2-enoyl-CoA reductase (NAD+): NWE55_02735; enoyl-[acyl-carrier protein] reductase II: NWE55_15315.
21) Dodecanoyl-[acyl-carrier protein] + Malonyl-[acyl-carrier protein] <=> 3-Oxotetradecanoyl-[acp]. Dodecanoyl-[acyl-carrier protein] + Malonyl-[acyl-carrier protein] <=> 3-Oxotetradecanoyl-[acp] + CO2 + Acyl-carrier protein (R04726, EC 2.3.1.179). Catalysed by 3-oxoacyl-[acyl-carrier-protein] synthase II: fabF.
22) 3-Oxotetradecanoyl-[acp] <=> (3R)-3-Hydroxytetradecanoyl-[acyl-carrier protein]. (3R)-3-Hydroxytetradecanoyl-[acyl-carrier protein] + NADP+ <=> 3-Oxotetradecanoyl-[acp] + NADPH + H+ (R04566, EC 1.1.1.100). Catalysed by 3-oxoacyl-[acyl-carrier protein] reductase: fabG.
23) (3R)-3-Hydroxytetradecanoyl-[acyl-carrier protein] <=> trans-Tetradec-2-enoyl-[acp]. (3R)-3-Hydroxytetradecanoyl-[acyl-carrier protein] <=> trans-Tetradec-2-enoyl-[acp] + H2O (R04568, EC 4.2.1.59). Catalysed by UDP-3-O-[3-hydroxymyristoyl] N-acetylglucosamine deacetylase / 3-hydroxyacyl-[acyl-carrier-protein] dehydratase: NWE55_00285.
24) trans-Tetradec-2-enoyl-[acp] <=> Tetradecanoyl-[acp]. Tetradecanoyl-[acp] + NAD+ <=> trans-Tetradec-2-enoyl-[acp] + NADH + H+ (R04966, EC 1.3.1.9). Catalysed by enoyl-[acyl-carrier protein] reductase / trans-2-enoyl-CoA reductase (NAD+): NWE55_02735; enoyl-[acyl-carrier protein] reductase II: NWE55_15315.
25) Tetradecanoyl-[acp] + Malonyl-[acyl-carrier protein] <=> 3-Oxohexadecanoyl-[acp]. Tetradecanoyl-[acp] + Malonyl-[acyl-carrier protein] <=> 3-Oxohexadecanoyl-[acp] + CO2 + Acyl-carrier protein (R04968, EC 2.3.1.179). Catalysed by 3-oxoacyl-[acyl-carrier-protein] synthase II: fabF.
26) 3-Oxohexadecanoyl-[acp] <=> (3R)-3-Hydroxypalmitoyl-[acyl-carrier protein]. (3R)-3-Hydroxypalmitoyl-[acyl-carrier protein] + NADP+ <=> 3-Oxohexadecanoyl-[acp] + NADPH + H+ (R04543, EC 1.1.1.100). Catalysed by 3-oxoacyl-[acyl-carrier protein] reductase: fabG.
27) (3R)-3-Hydroxypalmitoyl-[acyl-carrier protein] <=> trans-Hexadec-2-enoyl-[acp]. (3R)-3-Hydroxypalmitoyl-[acyl-carrier protein] <=> trans-Hexadec-2-enoyl-[acp] + H2O (R04544, EC 4.2.1.59). Catalysed by UDP-3-O-[3-hydroxymyristoyl] N-acetylglucosamine deacetylase / 3-hydroxyacyl-[acyl-carrier-protein] dehydratase: NWE55_00285.
28) trans-Hexadec-2-enoyl-[acp] <=> Hexadecanoyl-[acp]. Hexadecanoyl-[acp] + NAD+ <=> trans-Hexadec-2-enoyl-[acp] + NADH + H+ (R04969, EC 1.3.1.9). Catalysed by enoyl-[acyl-carrier protein] reductase / trans-2-enoyl-CoA reductase (NAD+): NWE55_02735; enoyl-[acyl-carrier protein] reductase II: NWE55_15315.

[Citrate cycle (TCA cycle, Krebs cycle) (module M00009, complete in this genome)]
1) Acetyl-CoA + Oxaloacetate <=> Citrate. Citrate + CoA <=> Acetyl-CoA + H2O + Oxaloacetate (R00351, EC 2.3.3.1). Catalysed by citrate synthase: NWE55_04645.
2) Citrate <=> Isocitrate. Citrate <=> cis-Aconitate + H2O (R01325, EC 4.2.1.3). Catalysed by aconitate hydratase 2 / 2-methylisocitrate dehydratase: NWE55_12180; aconitate hydratase A / 2-methylisocitrate dehydratase: acnA (NWE55_06215), NWE55_12190. Then: Isocitrate <=> cis-Aconitate + H2O (R01900, EC 4.2.1.3). Catalysed by aconitate hydratase 2 / 2-methylisocitrate dehydratase: NWE55_12180; aconitate hydratase A / 2-methylisocitrate dehydratase: acnA, NWE55_12190. Alternatively: Citrate <=> Isocitrate (R01324, EC 4.2.1.3). Catalysed by aconitate hydratase 2 / 2-methylisocitrate dehydratase: NWE55_12180; aconitate hydratase A / 2-methylisocitrate dehydratase: acnA, NWE55_12190.
3) Isocitrate <=> 2-Oxoglutarate. Isocitrate + NADP+ <=> Oxalosuccinate + NADPH + H+ (R01899, EC 1.1.1.42). Catalysed by isocitrate dehydrogenase: NWE55_03555. Then: Oxalosuccinate <=> 2-Oxoglutarate + CO2 (R00268, EC 1.1.1.42). Catalysed by isocitrate dehydrogenase: NWE55_03555. Alternatively: Isocitrate + NADP+ <=> 2-Oxoglutarate + CO2 + NADPH + H+ (R00267, EC 1.1.1.42). Catalysed by isocitrate dehydrogenase: NWE55_03555.
4) 2-Oxoglutarate + Enzyme N6-(lipoyl)lysine => [Dihydrolipoyllysine-residue succinyltransferase] S-succinyldihydrolipoyllysine. 2-Oxoglutarate + Thiamin diphosphate <=> 3-Carboxy-1-hydroxypropyl-ThPP + CO2 (R00621, EC 1.2.4.2). Catalysed by 2-oxoglutarate dehydrogenase E1 component: NWE55_09435. Then: 3-Carboxy-1-hydroxypropyl-ThPP + Enzyme N6-(lipoyl)lysine <=> [Dihydrolipoyllysine-residue succinyltransferase] S-succinyldihydrolipoyllysine + Thiamin diphosphate (R03316, EC 1.2.4.2). Catalysed by 2-oxoglutarate dehydrogenase E1 component: NWE55_09435. Alternatively: 2-Oxoglutarate + Enzyme N6-(lipoyl)lysine <=> [Dihydrolipoyllysine-residue succinyltransferase] S-succinyldihydrolipoyllysine + CO2 (R01700, EC 1.2.4.2). Catalysed by 2-oxoglutarate dehydrogenase E1 component: NWE55_09435.
5) [Dihydrolipoyllysine-residue succinyltransferase] S-succinyldihydrolipoyllysine => Succinyl-CoA + Enzyme N6-(dihydrolipoyl)lysine. Succinyl-CoA + Enzyme N6-(dihydrolipoyl)lysine <=> CoA + [Dihydrolipoyllysine-residue succinyltransferase] S-succinyldihydrolipoyllysine (R02570, EC 2.3.1.61). Catalysed by 2-oxoglutarate dehydrogenase E2 component (dihydrolipoamide succinyltransferase): NWE55_04385, odhB (NWE55_09440).
6) Enzyme N6-(dihydrolipoyl)lysine <=> Enzyme N6-(lipoyl)lysine. Enzyme N6-(dihydrolipoyl)lysine + NAD+ <=> Enzyme N6-(lipoyl)lysine + NADH + H+ (R07618, EC 1.8.1.4). Catalysed by dihydrolipoyl dehydrogenase: lpdA (NWE55_10800), lpdA (NWE55_15695).
7) Succinyl-CoA <=> Succinate. ATP + Succinate + CoA <=> ADP + Orthophosphate + Succinyl-CoA (R00405, EC 6.2.1.5). Catalysed by succinyl-CoA synthetase alpha subunit: sucD (NWE55_00265); succinyl-CoA synthetase beta subunit: sucC (NWE55_16325). Alternatively: Succinyl-CoA + Acetate <=> Acetyl-CoA + Succinate (R10343, EC 2.8.3.18). Catalysed by succinyl-CoA:acetate CoA-transferase: NWE55_00055, NWE55_16555.
8) Succinate <=> Fumarate. Quinone + Succinate <=> Hydroquinone + Fumarate (R02164, EC 1.3.5.1). Catalysed by succinate dehydrogenase flavoprotein subunit: NWE55_01170, NWE55_08115; succinate dehydrogenase iron-sulfur subunit: NWE55_01165, NWE55_08120; succinate dehydrogenase cytochrome b subunit: NWE55_08110.
9) Fumarate <=> (S)-Malate. (S)-Malate <=> Fumarate + H2O (R01082, EC 4.2.1.2). Catalysed by fumarate hydratase, class I: NWE55_08335; fumarate hydratase, class II: fumC (NWE55_02940).
10) (S)-Malate <=> Oxaloacetate. (S)-Malate + NAD+ <=> Oxaloacetate + NADH + H+ (R00342, EC 1.1.1.37). Catalysed by malate dehydrogenase: mdh (NWE55_15045). Alternatively: (S)-Malate + Quinone <=> Oxaloacetate + Hydroquinone (R00361, EC 1.1.5.4). Catalysed by malate dehydrogenase (quinone): mqo (NWE55_00445).

[De novo purine biosynthesis, PRPP + glutamine => IMP (module M00048, complete in this genome)]
1) 5-Phospho-alpha-D-ribose 1-diphosphate + L-Glutamine <=> 5-Phosphoribosylamine. 5-Phosphoribosylamine + Diphosphate + L-Glutamate <=> L-Glutamine + 5-Phospho-alpha-D-ribose 1-diphosphate + H2O (R01072, EC 2.4.2.14). Catalysed by amidophosphoribosyltransferase: NWE55_08065.
2) 5-Phosphoribosylamine <=> 5'-Phosphoribosylglycinamide. ATP + 5-Phosphoribosylamine + Glycine <=> ADP + Orthophosphate + 5'-Phosphoribosylglycinamide (R04144, EC 6.3.4.13). Catalysed by phosphoribosylamine---glycine ligase: purD (NWE55_07125).
3) 5'-Phosphoribosylglycinamide <=> 5'-Phosphoribosyl-N-formylglycinamide. 10-Formyltetrahydrofolate + 5'-Phosphoribosylglycinamide <=> Tetrahydrofolate + 5'-Phosphoribosyl-N-formylglycinamide (R04325, EC 2.1.2.2). Catalysed by phosphoribosylglycinamide formyltransferase 1: NWE55_08045.
4) 5'-Phosphoribosyl-N-formylglycinamide <=> 2-(Formamido)-N1-(5'-phosphoribosyl)acetamidine. ATP + 5'-Phosphoribosyl-N-formylglycinamide + L-Glutamine + H2O <=> ADP + Orthophosphate + 2-(Formamido)-N1-(5'-phosphoribosyl)acetamidine + L-Glutamate (R04463, EC 6.3.5.3). Catalysed by phosphoribosylformylglycinamidine synthase: purL (NWE55_12595).
5) 2-(Formamido)-N1-(5'-phosphoribosyl)acetamidine <=> Aminoimidazole ribotide. ATP + 2-(Formamido)-N1-(5'-phosphoribosyl)acetamidine <=> ADP + Orthophosphate + Aminoimidazole ribotide (R04208, EC 6.3.3.1). Catalysed by phosphoribosylformylglycinamidine cyclo-ligase: NWE55_00455.
6) Aminoimidazole ribotide <=> 5-Carboxyamino-1-(5-phospho-D-ribosyl)imidazole. ATP + Aminoimidazole ribotide + HCO3- <=> ADP + Orthophosphate + 5-Carboxyamino-1-(5-phospho-D-ribosyl)imidazole (R07404, EC 6.3.4.18). Catalysed by 5-(carboxyamino)imidazole ribonucleotide synthase: NWE55_04945.
7) 5-Carboxyamino-1-(5-phospho-D-ribosyl)imidazole <=> 1-(5-Phospho-D-ribosyl)-5-amino-4-imidazolecarboxylate (R07405, EC 5.4.99.18). Catalysed by 5-(carboxyamino)imidazole ribonucleotide mutase: purE (NWE55_04950).
8) 1-(5-Phospho-D-ribosyl)-5-amino-4-imidazolecarboxylate <=> 1-(5'-Phosphoribosyl)-5-amino-4-(N-succinocarboxamide)-imidazole. ATP + 1-(5-Phospho-D-ribosyl)-5-amino-4-imidazolecarboxylate + L-Aspartate <=> ADP + Orthophosphate + 1-(5'-Phosphoribosyl)-5-amino-4-(N-succinocarboxamide)-imidazole (R04591, EC 6.3.2.6). Catalysed by phosphoribosylaminoimidazole-succinocarboxamide synthase: NWE55_14010, NWE55_14370.
9) 1-(5'-Phosphoribosyl)-5-amino-4-(N-succinocarboxamide)-imidazole <=> 1-(5'-Phosphoribosyl)-5-amino-4-imidazolecarboxamide. 1-(5'-Phosphoribosyl)-5-amino-4-(N-succinocarboxamide)-imidazole <=> Fumarate + 1-(5'-Phosphoribosyl)-5-amino-4-imidazolecarboxamide (R04559, EC 4.3.2.2). Catalysed by adenylosuccinate lyase: purB (NWE55_10785).
10) 1-(5'-Phosphoribosyl)-5-amino-4-imidazolecarboxamide <=> 1-(5'-Phosphoribosyl)-5-formamido-4-imidazolecarboxamide. 10-Formyltetrahydrofolate + 1-(5'-Phosphoribosyl)-5-amino-4-imidazolecarboxamide <=> Tetrahydrofolate + 1-(5'-Phosphoribosyl)-5-formamido-4-imidazolecarboxamide (R04560, EC 2.1.2.3). Catalysed by phosphoribosylaminoimidazolecarboxamide formyltransferase / IMP cyclohydrolase: purH (NWE55_10125).
11) 1-(5'-Phosphoribosyl)-5-formamido-4-imidazolecarboxamide <=> IMP. IMP + H2O <=> 1-(5'-Phosphoribosyl)-5-formamido-4-imidazolecarboxamide (R01127, EC 3.5.4.10). Catalysed by phosphoribosylaminoimidazolecarboxamide formyltransferase / IMP cyclohydrolase: purH.

[Heme biosynthesis, plants and bacteria, glutamate => heme (module M00121, complete in this genome)]
1) L-Glutamate <=> L-Glutamyl-tRNA(Glu). tRNA(Glu) + L-Glutamate + ATP <=> L-Glutamyl-tRNA(Glu) + Diphosphate + AMP (R05578, EC 6.1.1.17). Catalysed by glutamyl-tRNA synthetase: gltX (NWE55_07315).
2) L-Glutamyl-tRNA(Glu) <=> (S)-4-Amino-5-oxopentanoate. L-Glutamyl-tRNA(Glu) + NADPH + H+ <=> (S)-4-Amino-5-oxopentanoate + tRNA(Glu) + NADP+ (R04109, EC 1.2.1.70). Catalysed by glutamyl-tRNA reductase: hemA (NWE55_08285).
3) (S)-4-Amino-5-oxopentanoate <=> 5-Aminolevulinate. 5-Aminolevulinate <=> (S)-4-Amino-5-oxopentanoate (R02272, EC 5.4.3.8). Catalysed by glutamate-1-semialdehyde 2,1-aminomutase: hemL (NWE55_05400).
4) 5-Aminolevulinate <=> Porphobilinogen. 2 5-Aminolevulinate <=> Porphobilinogen + 2 H2O (R00036, EC 4.2.1.24). Catalysed by porphobilinogen synthase: hemB (NWE55_08315).
5) Porphobilinogen <=> Hydroxymethylbilane. 4 Porphobilinogen + H2O <=> Hydroxymethylbilane + 4 Ammonia (R00084, EC 2.5.1.61). Catalysed by hydroxymethylbilane synthase: hemC (NWE55_08290).
6) Hydroxymethylbilane <=> Uroporphyrinogen III. Hydroxymethylbilane <=> Uroporphyrinogen III + H2O (R03165, EC 4.2.1.75). Catalysed by uroporphyrinogen-III synthase: NWE55_05860, NWE55_08295.
7) Uroporphyrinogen III <=> Coproporphyrinogen III. Uroporphyrinogen III <=> Coproporphyrinogen III + 4 CO2 (R03197, EC 4.1.1.37). Catalysed by uroporphyrinogen decarboxylase: hemE (NWE55_08300).
8) Coproporphyrinogen III <=> Protoporphyrinogen IX. Coproporphyrinogen III + Oxygen <=> Protoporphyrinogen IX + 2 CO2 + 2 H2O (R03220, EC 1.3.3.3). Catalysed by coproporphyrinogen III oxidase: hemF (NWE55_08310). Alternatively: Coproporphyrinogen III + 2 S-Adenosyl-L-methionine <=> Protoporphyrinogen IX + 2 CO2 + 2 L-Methionine + 2 5'-Deoxyadenosine (R06895, EC 1.3.98.3). Catalysed by oxygen-independent coproporphyrinogen III oxidase: hemN (NWE55_15365).
9) Protoporphyrinogen IX <=> Protoporphyrin. Protoporphyrinogen IX + 3 Acceptor <=> Protoporphyrin + 3 Reduced acceptor (R12605, EC 1.3.99.-). Catalysed by protoporphyrinogen IX oxidase: NWE55_08270.
10) Protoporphyrin <=> Heme. Protoporphyrin + Fe2+ <=> Heme + 2 H+ (R00310, EC 4.98.1.1). Catalysed by protoporphyrin/coproporphyrin ferrochelatase: hemH (NWE55_08275).

[Histidine biosynthesis, PRPP => histidine (module M00026, complete in this genome)]
1) 5-Phospho-alpha-D-ribose 1-diphosphate <=> 1-(5-Phospho-D-ribosyl)-ATP. 1-(5-Phospho-D-ribosyl)-ATP + Diphosphate <=> ATP + 5-Phospho-alpha-D-ribose 1-diphosphate (R01071, EC 2.4.2.17). Catalysed by ATP phosphoribosyltransferase: hisG (NWE55_12555).
2) 1-(5-Phospho-D-ribosyl)-ATP <=> Phosphoribosyl-AMP. 1-(5-Phospho-D-ribosyl)-ATP + H2O <=> Phosphoribosyl-AMP + Diphosphate (R04035, EC 3.6.1.31). Catalysed by phosphoribosyl-AMP cyclohydrolase / phosphoribosyl-ATP pyrophosphohydrolase: hisIE (NWE55_12590).
3) Phosphoribosyl-AMP <=> 5-(5-Phospho-D-ribosylaminoformimino)-1-(5-phosphoribosyl)-imidazole-4-carboxamide. Phosphoribosyl-AMP + H2O <=> 5-(5-Phospho-D-ribosylaminoformimino)-1-(5-phosphoribosyl)-imidazole-4-carboxamide (R04037, EC 3.5.4.19). Catalysed by phosphoribosyl-AMP cyclohydrolase / phosphoribosyl-ATP pyrophosphohydrolase: hisIE.
4) 5-(5-Phospho-D-ribosylaminoformimino)-1-(5-phosphoribosyl)-imidazole-4-carboxamide <=> N-(5'-Phospho-D-1'-ribulosylformimino)-5-amino-1-(5''-phospho-D-ribosyl)-4-imidazolecarboxamide (R04640, EC 5.3.1.16). Catalysed by phosphoribosylformimino-5-aminoimidazole carboxamide ribotide isomerase: hisA (NWE55_12580).
5) N-(5'-Phospho-D-1'-ribulosylformimino)-5-amino-1-(5''-phospho-D-ribosyl)-4-imidazolecarboxamide <=> D-erythro-1-(Imidazol-4-yl)glycerol 3-phosphate. N-(5'-Phospho-D-1'-ribulosylformimino)-5-amino-1-(5''-phospho-D-ribosyl)-4-imidazolecarboxamide + L-Glutamine <=> D-erythro-1-(Imidazol-4-yl)glycerol 3-phosphate + 1-(5'-Phosphoribosyl)-5-amino-4-imidazolecarboxamide + L-Glutamate (R04558, EC 4.3.2.10). Catalysed by imidazole glycerol-phosphate synthase subunit HisF: hisF (NWE55_12585); imidazole glycerol-phosphate synthase subunit HisH: hisH (NWE55_12575).
6) D-erythro-1-(Imidazol-4-yl)glycerol 3-phosphate <=> 3-(Imidazol-4-yl)-2-oxopropyl phosphate. D-erythro-1-(Imidazol-4-yl)glycerol 3-phosphate <=> 3-(Imidazol-4-yl)-2-oxopropyl phosphate + H2O (R03457, EC 4.2.1.19). Catalysed by imidazoleglycerol-phosphate dehydratase / histidinol-phosphatase: hisB (NWE55_12570).
7) 3-(Imidazol-4-yl)-2-oxopropyl phosphate <=> L-Histidinol phosphate. L-Histidinol phosphate + 2-Oxoglutarate <=> 3-(Imidazol-4-yl)-2-oxopropyl phosphate + L-Glutamate (R03243, EC 2.6.1.9). Catalysed by histidinol-phosphate aminotransferase: hisC (NWE55_12565).
8) L-Histidinol phosphate <=> L-Histidinol. L-Histidinol phosphate + H2O <=> L-Histidinol + Orthophosphate (R03013, EC 3.1.3.15). Catalysed by imidazoleglycerol-phosphate dehydratase / histidinol-phosphatase: hisB.
9) L-Histidinol <=> L-Histidinal. L-Histidinol + NAD+ <=> L-Histidinal + NADH + H+ (R03012, EC 1.1.1.23). Catalysed by histidinol dehydrogenase: hisD (NWE55_12560).
10) L-Histidinal <=> L-Histidine. L-Histidinal + H2O + NAD+ <=> L-Histidine + NADH + H+ (R01163, EC 1.1.1.23). Catalysed by histidinol dehydrogenase: hisD.

[Deoxyribonucleotide biosynthesis, ADP/GDP/CDP/UDP => dATP/dGTP/dCTP/dUTP (module M00053, complete in this genome)]
1) ADP <=> dADP. dADP + Thioredoxin disulfide + H2O <=> Thioredoxin + ADP (R02017, EC 1.17.4.1). Catalysed by ribonucleoside-diphosphate reductase alpha chain: NWE55_07410, NWE55_09450; ribonucleoside-diphosphate reductase beta chain: NWE55_07415, NWE55_09445.
2) dADP <=> dATP. ATP + dADP <=> ADP + dATP (R01137, EC 2.7.4.6). Catalysed by nucleoside-diphosphate kinase: NWE55_02905.
3) New starting compound: GDP <=> dGDP. dGDP + Thioredoxin disulfide + H2O <=> GDP + Thioredoxin (R02019, EC 1.17.4.1). Catalysed by ribonucleoside-diphosphate reductase alpha chain: NWE55_07410, NWE55_09450; ribonucleoside-diphosphate reductase beta chain: NWE55_07415, NWE55_09445.
4) dGDP <=> dGTP. ATP + dGDP <=> ADP + dGTP (R01857, EC 2.7.4.6). Catalysed by nucleoside-diphosphate kinase: NWE55_02905.
5) New starting compound: CDP <=> dCDP. dCDP + Thioredoxin disulfide + H2O <=> Thioredoxin + CDP (R02024, EC 1.17.4.1). Catalysed by ribonucleoside-diphosphate reductase alpha chain: NWE55_07410, NWE55_09450; ribonucleoside-diphosphate reductase beta chain: NWE55_07415, NWE55_09445.
6) dCDP <=> dCTP. ATP + dCDP <=> ADP + dCTP (R02326, EC 2.7.4.6). Catalysed by nucleoside-diphosphate kinase: NWE55_02905.
7) New starting compound: UDP <=> dUDP. dUDP + Thioredoxin disulfide + H2O <=> Thioredoxin + UDP (R02018, EC 1.17.4.1). Catalysed by ribonucleoside-diphosphate reductase alpha chain: NWE55_07410, NWE55_09450; ribonucleoside-diphosphate reductase beta chain: NWE55_07415, NWE55_09445.
8) dUDP <=> dUTP. ATP + dUDP <=> ADP + dUTP (R02331, EC 2.7.4.6). Catalysed by nucleoside-diphosphate kinase: NWE55_02905.

[Gluconeogenesis, oxaloacetate => fructose-6P (module M00003, complete in this genome)]
1) Oxaloacetate <=> Phosphoenolpyruvate. ATP + Oxaloacetate <=> ADP + Phosphoenolpyruvate + CO2 (R00341, EC 4.1.1.49). Catalysed by phosphoenolpyruvate carboxykinase (ATP): pckA (NWE55_05865).
2) Phosphoenolpyruvate <=> 2-Phospho-D-glycerate. 2-Phospho-D-glycerate <=> Phosphoenolpyruvate + H2O (R00658, EC 4.2.1.11). Catalysed by enolase 1/2/3: eno (NWE55_04650).
3) 2-Phospho-D-glycerate <=> 3-Phospho-D-glycerate (R01518, EC 5.4.2.12). Catalysed by 2,3-bisphosphoglycerate-independent phosphoglycerate mutase: gpmI (NWE55_09210).
4) 3-Phospho-D-glycerate <=> 3-Phospho-D-glyceroyl phosphate. ATP + 3-Phospho-D-glycerate <=> ADP + 3-Phospho-D-glyceroyl phosphate (R01512, EC 2.7.2.3). Catalysed by phosphoglycerate kinase: NWE55_07350.
5) 3-Phospho-D-glyceroyl phosphate <=> D-Glyceraldehyde 3-phosphate. D-Glyceraldehyde 3-phosphate + Orthophosphate + NAD+ <=> 3-Phospho-D-glyceroyl phosphate + NADH + H+ (R01061, EC 1.2.1.12). Catalysed by glyceraldehyde 3-phosphate dehydrogenase (phosphorylating): gap (NWE55_11570), NWE55_12360, gap (NWE55_14085).
6) D-Glyceraldehyde 3-phosphate <=> Glycerone phosphate (R01015, EC 5.3.1.1). Catalysed by triosephosphate isomerase (TIM): tpiA (NWE55_00515).
7) Glycerone phosphate + D-Glyceraldehyde 3-phosphate <=> D-Fructose 1,6-bisphosphate. D-Fructose 1,6-bisphosphate <=> Glycerone phosphate + D-Glyceraldehyde 3-phosphate (R01068, EC 4.1.2.13). Catalysed by fructose-bisphosphate aldolase, class II: fbaA (NWE55_10140).
8) D-Fructose 1,6-bisphosphate <=> D-Fructose 6-phosphate. D-Fructose 1,6-bisphosphate + H2O <=> D-Fructose 6-phosphate + Orthophosphate (R00762, EC 3.1.3.11). Catalysed by fructose-1,6-bisphosphatase I: fbp (NWE55_06555).

[Lysine biosynthesis, DAP dehydrogenase pathway, aspartate => lysine (module M00526, complete in this genome)]
1) L-Aspartate <=> 4-Phospho-L-aspartate. ATP + L-Aspartate <=> ADP + 4-Phospho-L-aspartate (R00480, EC 2.7.2.4). Catalysed by aspartate kinase: NWE55_06565, NWE55_10680; bifunctional aspartokinase / homoserine dehydrogenase 1: thrA (NWE55_06005), thrA (NWE55_14175).
2) 4-Phospho-L-aspartate <=> L-Aspartate 4-semialdehyde. L-Aspartate 4-semialdehyde + Orthophosphate + NADP+ <=> 4-Phospho-L-aspartate + NADPH + H+ (R02291, EC 1.2.1.11). Catalysed by aspartate-semialdehyde dehydrogenase: NWE55_06230.
3) L-Aspartate 4-semialdehyde <=> (2S,4S)-4-Hydroxy-2,3,4,5-tetrahydrodipicolinate. L-Aspartate 4-semialdehyde + Pyruvate <=> (2S,4S)-4-Hydroxy-2,3,4,5-tetrahydrodipicolinate + H2O (R10147, EC 4.3.3.7). Catalysed by 4-hydroxy-tetrahydrodipicolinate synthase: dapA (NWE55_03610).
4) (2S,4S)-4-Hydroxy-2,3,4,5-tetrahydrodipicolinate <=> 2,3,4,5-Tetrahydrodipicolinate. 2,3,4,5-Tetrahydrodipicolinate + NAD+ + H2O <=> (2S,4S)-4-Hydroxy-2,3,4,5-tetrahydrodipicolinate + NADH + H+ (R04198, EC 1.17.1.8). Catalysed by 4-hydroxy-tetrahydrodipicolinate reductase: dapB (NWE55_10955). Alternatively: 2,3,4,5-Tetrahydrodipicolinate + NADP+ + H2O <=> (2S,4S)-4-Hydroxy-2,3,4,5-tetrahydrodipicolinate + NADPH + H+ (R04199, EC 1.17.1.8). Catalysed by 4-hydroxy-tetrahydrodipicolinate reductase: dapB.
5) 2,3,4,5-Tetrahydrodipicolinate <=> L-2-Amino-6-oxoheptanedioate. L-2-Amino-6-oxoheptanedioate <=> 2,3,4,5-Tetrahydrodipicolinate + H2O (R04336). Non-enzymatic.
6) L-2-Amino-6-oxoheptanedioate <=> meso-2,6-Diaminoheptanedioate. meso-2,6-Diaminoheptanedioate + NADP+ + H2O <=> L-2-Amino-6-oxoheptanedioate + Ammonia + NADPH + H+ (R02755, EC 1.4.1.16). Catalysed by diaminopimelate dehydrogenase: NWE55_15780.
7) meso-2,6-Diaminoheptanedioate <=> L-Lysine. meso-2,6-Diaminoheptanedioate <=> L-Lysine + CO2 (R00451, EC 4.1.1.20). Catalysed by diaminopimelate decarboxylase: lysA (NWE55_10685).

[Tryptophan biosynthesis, chorismate => tryptophan (module M00023, complete in this genome)]
1) Chorismate <=> Anthranilate. Chorismate + Ammonia <=> Anthranilate + Pyruvate + H2O (R00985, EC 4.1.3.27). Catalysed by anthranilate synthase component I: NWE55_06480; anthranilate synthase component II: NWE55_01190, NWE55_06485. Alternatively: Chorismate + L-Glutamine <=> Anthranilate + Pyruvate + L-Glutamate (R00986, EC 4.1.3.27). Catalysed by anthranilate synthase component I: NWE55_06480; anthranilate synthase component II: NWE55_01190, NWE55_06485.
2) Anthranilate <=> N-(5-Phospho-D-ribosyl)anthranilate. N-(5-Phospho-D-ribosyl)anthranilate + Diphosphate <=> Anthranilate + 5-Phospho-alpha-D-ribose 1-diphosphate (R01073, EC 2.4.2.18). Catalysed by anthranilate phosphoribosyltransferase: trpD (NWE55_06490).
3) N-(5-Phospho-D-ribosyl)anthranilate <=> 1-(2-Carboxyphenylamino)-1-deoxy-D-ribulose 5-phosphate (R03509, EC 5.3.1.24). Catalysed by phosphoribosylanthranilate isomerase: NWE55_06500.
4) 1-(2-Carboxyphenylamino)-1-deoxy-D-ribulose 5-phosphate <=> Indoleglycerol phosphate. 1-(2-Carboxyphenylamino)-1-deoxy-D-ribulose 5-phosphate <=> Indoleglycerol phosphate + CO2 + H2O (R03508, EC 4.1.1.48). Catalysed by indole-3-glycerol phosphate synthase: trpC (NWE55_06495).
5) Indoleglycerol phosphate <=> L-Tryptophan. L-Serine + Indoleglycerol phosphate <=> L-Tryptophan + D-Glyceraldehyde 3-phosphate + H2O (R02722, EC 4.2.1.20). Catalysed by tryptophan synthase alpha chain: trpA (NWE55_06510); tryptophan synthase beta chain: trpB (NWE55_02945), trpB (NWE55_06505).

[Threonine biosynthesis, aspartate => homoserine => threonine (module M00018, complete in this genome)]
1) L-Aspartate <=> 4-Phospho-L-aspartate. Reaction R00480 (NWE55_06565, NWE55_10680, thrA), as in step 1 of module M00526.
2) 4-Phospho-L-aspartate <=> L-Aspartate 4-semialdehyde. Reaction R02291 (NWE55_06230), as in step 2 of module M00526.
3) L-Aspartate 4-semialdehyde <=> L-Homoserine. L-Homoserine + NAD+ <=> L-Aspartate 4-semialdehyde + NADH + H+ (R01773, EC 1.1.1.3). Catalysed by bifunctional aspartokinase / homoserine dehydrogenase 1: thrA. Alternatively: L-Homoserine + NADP+ <=> L-Aspartate 4-semialdehyde + NADPH + H+ (R01775, EC 1.1.1.3). Catalysed by bifunctional aspartokinase / homoserine dehydrogenase 1: thrA.
4) L-Homoserine <=> O-Phospho-L-homoserine. ATP + L-Homoserine <=> ADP + O-Phospho-L-homoserine (R01771, EC 2.7.1.39). Catalysed by homoserine kinase: NWE55_14180.
5) O-Phospho-L-homoserine <=> L-Threonine. O-Phospho-L-homoserine + H2O <=> L-Threonine + Orthophosphate (R01466, EC 4.2.3.1). Catalysed by threonine synthase: thrC (NWE55_14185).

[Guanine ribonucleotide biosynthesis, IMP => GDP,GTP (module M00050, complete in this genome)]
1) IMP <=> Xanthosine 5'-phosphate. IMP + NAD+ + H2O <=> Xanthosine 5'-phosphate + NADH + H+ (R01130, EC 1.1.1.205). Catalysed by IMP dehydrogenase: guaB (NWE55_01270).
2) Xanthosine 5'-phosphate <=> GMP. ATP + Xanthosine 5'-phosphate + Ammonia <=> AMP + Diphosphate + GMP (R01230, EC 6.3.5.2). Catalysed by GMP synthase (glutamine-hydrolysing): guaA (NWE55_16420). Alternatively: ATP + Xanthosine 5'-phosphate + L-Glutamine + H2O <=> AMP + Diphosphate + GMP + L-Glutamate (R01231, EC 6.3.5.2). Catalysed by GMP synthase (glutamine-hydrolysing): guaA.
3) GMP <=> GDP. ATP + GMP <=> ADP + GDP (R00332, EC 2.7.4.8). Catalysed by guanylate kinase: gmk (NWE55_07085).
4) GDP <=> GTP. ATP + GDP <=> ADP + GTP (R00330, EC 2.7.4.6). Catalysed by nucleoside-diphosphate kinase: NWE55_02905.

[Pyrimidine ribonucleotide biosynthesis, UMP => UDP/UTP,CDP/CTP (module M00052, complete in this genome)]
1) UMP <=> UDP. ATP + UMP <=> ADP + UDP (R00158, EC 2.7.4.22). Catalysed by uridylate kinase: pyrH (NWE55_09580).
2) UDP <=> UTP. ATP + UDP <=> ADP + UTP (R00156, EC 2.7.4.6). Catalysed by nucleoside-diphosphate kinase: NWE55_02905.
3) UTP <=> CTP. ATP + UTP + Ammonia <=> ADP + Orthophosphate + CTP (R00571, EC 6.3.4.2). Catalysed by CTP synthase: NWE55_15295. Alternatively: ATP + UTP + L-Glutamine + H2O <=> ADP + Orthophosphate + CTP + L-Glutamate (R00573, EC 6.3.4.2). Catalysed by CTP synthase: NWE55_15295.
4) CTP <=> CDP. ATP + CDP <=> ADP + CTP (R00570, EC 2.7.4.6). Catalysed by nucleoside-diphosphate kinase: NWE55_02905.
